One subsystem of EMBL GEMs Prevotella oralis ATCC 33269, a genome-scale metabolic model of Prevotella oralis ATCC 33269: 90 reactions and 38 genes.
The model file names no subsystems; reactions are grouped by the subsystem or pathway that their identifiers have in BiGG, VMH, KEGG or MetaCyc, so a group may be only a fragment of its pathway.

reaction | equation | compartment | EC | gene rule | PMID
2',3'-cyclic-nucleotide phosphodiesterase (UMP) (periplasm) | 2',3'-Cyclic UMP + H2O → 3'-UMP + H+ | periplasm | 3.1.4.16 | HMPREF0663_RS10800 | -
3'-nucleotidase (UMP) (periplasm) | 3'-UMP + H2O → Phosphate + Uridine | periplasm | 3.1.3.6 | HMPREF0663_RS10800 | -
2',3'-cyclic-nucleotide phosphodiesterase (CMP) (periplasm) | 2',3'-Cyclic CMP + H2O → 3'-cmp + H+ | periplasm | 3.1.4.16 | HMPREF0663_RS10800 | -
3'-nucleotidase (CMP) (periplasm) | 3'-cmp + H2O → Cytidine + Phosphate | periplasm | 3.1.3.6 | HMPREF0663_RS10800 | -
2',3'-cyclic-nucleotide phosphodiesterase (AMP) (periplasm) | 2',3'-Cyclic AMP + H2O → 3'-AMP + H+ | periplasm | 3.1.4.16 | HMPREF0663_RS10800 | -
3'-nucleotidase (AMP) (periplasm) | 3'-AMP + H2O → Adenosine + Phosphate | periplasm | 3.1.3.6 | HMPREF0663_RS10800 | -
2',3'-cyclic-nucleotide phosphodiesterase (GMP) (periplasm) | 2',3'-Cyclic GMP + H2O → 3'-GMP + H+ | periplasm | 3.1.4.16 | HMPREF0663_RS10800 | -
3'-nucleotidase (GMP) (periplasm) | 3'-GMP + H2O → Guanosine + Phosphate | periplasm | 3.1.3.6 | HMPREF0663_RS10800 | -
Adenylate kinase | AMP + ATP ⇌ 2 ADP | cytosol | 2.7.4.3 | HMPREF0663_RS06740 | -
Adentylate kinase (GTP) | AMP + GTP ⇌ ADP + GDP | cytosol | 2.7.4.4 | gmk or HMPREF0663_RS06740 | -
Ap4A synthetase | 2 ATP + H+ → P1,P4-Bis(5'-adenosyl) tetraphosphate + Diphosphate | cytosol | 2.7.7 | lysS | -
Ap4A hydrolase | P1,P4-Bis(5'-adenosyl) tetraphosphate + H2O → 2 ADP + 2 H+ | cytosol | 3.6.1.41 | - | -
ATP amine hydrolysis (spontaneous) | ATP + H+ + H2O → ITP + Ammonium | cytosol | 3.5.4.18 | none (spontaneous) | -
Adentylate kinase (ITP) | AMP + ITP ⇌ ADP + IDP | cytosol | - | HMPREF0663_RS06740 | -
Nucleoside-triphosphatase (ITP) | H2O + ITP → H+ + IDP + Phosphate | cytosol | 3.6.1.5 | rsgA | -
Nucleoside triphosphate pyrophosphorylase (itp) | H2O + ITP → H+ + IMP + Diphosphate | cytosol | 3.6.1.8 | HMPREF0663_RS04745 or mazG | -
5'-nucleotidase (IMP) | H2O + IMP → Inosine + Phosphate | cytosol | 3.1.3.5 | surE or HMPREF0663_RS06790 | -
Purine-nucleoside phosphorylase (Inosine) | Inosine + Phosphate ⇌ Hypoxanthine + Alpha-D-Ribose 1-phosphate | cytosol | 2.4.2.15 | HMPREF0663_RS10490 or HMPREF0663_RS08585 | -
Hypoxanthine phosphoribosyltransferase (Hypoxanthine) | Hypoxanthine + 5-Phospho-alpha-D-ribose 1-diphosphate → IMP + Diphosphate | cytosol | 2.4.2.8 | hpt | -
Purine-nucleoside phosphorylase (Deoxyinosine) | Deoxyinosine + Phosphate ⇌ 2-Deoxy-D-ribose 1-phosphate + Hypoxanthine | cytosol | 2.4.2.4 | HMPREF0663_RS10490 or HMPREF0663_RS08585 | -
Deoxyuridine phosphorylase | Deoxyuridine + Phosphate ⇌ 2-Deoxy-D-ribose 1-phosphate + Uracil | cytosol | 2.4.2.4 | HMPREF0663_RS08585 | -
Purine-nucleoside phosphorylase (Deoxyadenosine) | Deoxyadenosine + Phosphate ⇌ 2-Deoxy-D-ribose 1-phosphate + Adenine | cytosol | 2.4.2.1 | HMPREF0663_RS10490 or HMPREF0663_RS08585 | -
Purine-nucleoside phosphorylase (Deoxyguanosine) | Deoxyguanosine + Phosphate ⇌ 2-Deoxy-D-ribose 1-phosphate + Guanine | cytosol | 2.4.2.4 | HMPREF0663_RS10490 or HMPREF0663_RS08585 | -
Guanine deaminase | Guanine + H+ + H2O → Ammonium + Xanthine | cytosol | 3.5.4.3 | HMPREF0663_RS03840 | -
Purine-nucleoside phosphorylase (Xanthosine) | Phosphate + Xanthosine ⇌ Alpha-D-Ribose 1-phosphate + Xanthine | cytosol | 2.4.2.1 | HMPREF0663_RS10490 or HMPREF0663_RS08585 | -
Purine-nucleoside phosphorylase (Adenosine) | Adenosine + Phosphate ⇌ Adenine + Alpha-D-Ribose 1-phosphate | cytosol | 2.4.2.1 | HMPREF0663_RS10490 or HMPREF0663_RS08585 | -
Adenine phosphoribosyltransferase | Adenine + 5-Phospho-alpha-D-ribose 1-diphosphate → AMP + Diphosphate | cytosol | 2.4.2.8 | HMPREF0663_RS04975 | -
Purine-nucleoside phosphorylase (Guanosine) | Guanosine + Phosphate ⇌ Guanine + Alpha-D-Ribose 1-phosphate | cytosol | 2.4.2.15 | HMPREF0663_RS10490 or HMPREF0663_RS08585 | -
Guanine phosphoribosyltransferase | Guanine + 5-Phospho-alpha-D-ribose 1-diphosphate → GMP + Diphosphate | cytosol | 2.4.2.8 | hpt | -
Guanylate kinase (GMP:ATP) | ATP + GMP ⇌ ADP + GDP | cytosol | 2.7.4.8 | gmk | -
5'-nucleotidase (GMP) | GMP + H2O → Guanosine + Phosphate | cytosol | 3.1.3.5 | surE or HMPREF0663_RS06790 or HMPREF0663_RS06795 | -
Pyrimidine-nucleoside phosphorylase (uracil) | Phosphate + Uridine ⇌ Alpha-D-Ribose 1-phosphate + Uracil | cytosol | 2.4.2.3 | HMPREF0663_RS10490 | -
Uracil phosphoribosyltransferase | 5-Phospho-alpha-D-ribose 1-diphosphate + Uracil → Diphosphate + UMP | cytosol | 2.4.2.9 | upp | -
5'-nucleotidase (UMP) | H2O + UMP → Phosphate + Uridine | cytosol | 3.1.3.5 | surE or HMPREF0663_RS06790 or HMPREF0663_RS06795 | -
Uridine kinase  ATPUridine | ATP + Uridine → ADP + H+ + UMP | cytosol | 2.7.1.48 | HMPREF0663_RS04275 or udk | -
UMP kinase | ATP + UMP ⇌ ADP + UDP | cytosol | 2.7.4.4 | pyrH or cmk | -
Uridine kinase (GTP:Uridine) | GTP + Uridine → GDP + H+ + UMP | cytosol | 2.7.1.48 | HMPREF0663_RS04275 or udk | -
Cytidylate kinase (CMP) | ATP + CMP ⇌ ADP + CDP | cytosol | 2.7.4.25 | cmk | -
Ribonucleoside-diphosphate reductase (CDP) | CDP + Reduced thioredoxin → DCDP + H2O + Oxidized thioredoxin | cytosol | 1.17.4.1 | HMPREF0663_RS02320 or WP_016665436.1 or (HMPREF0663_RS03295 and HMPREF0663_RS03300) | -
Cytidylate kinase (dCMP) | ATP + DCMP ⇌ ADP + DCDP | cytosol | 2.7.4.25 | cmk | -
Diguanylate cyclase | 2 GTP → 2 Diphosphate + Cyclic diguanosine monophosphate | cytosol | - | HMPREF0663_RS03605 or porX or rprY | -
GTP diphosphohydrolase | GTP + 2 H2O → GMP + 2 H+ + 2 Phosphate | cytosol | 3.6.1.5 | HMPREF0663_RS10500 | -
GTP amine hydrolysis (spontaneous) | GTP + H+ + H2O → Ammonium + XTP | cytosol | - | none (spontaneous) | -
Nucleoside triphosphate pyrophosphorylase (xtp) | H2O + XTP → H+ + Diphosphate + Xanthosine 5'-phosphate | cytosol | 3.6.1.66 | HMPREF0663_RS04745 | -
5'-nucleotidase (XMP) | H2O + Xanthosine 5'-phosphate → Phosphate + Xanthosine | cytosol | 3.1.3.5 | surE or HMPREF0663_RS06790 or HMPREF0663_RS06795 | -
Linear diguanylate phosphodiesterase | H2O + 5-Phosphoguanylyl(3->5)guanosine → 2 GMP + H+ | cytosol | - | - | -
Nucleoside-diphosphate kinase (ATP:UDP) | ATP + UDP ⇌ ADP + UTP | cytosol | 2.7.4.6 | - | -
Nucleoside triphosphate pyrophosphorylase (utp) | H2O + UTP → H+ + Diphosphate + UMP | cytosol | 3.6.1.8 | mazG | -
Ribonucleoside triphosphate reductase  UTP | Reduced thioredoxin + UTP → DUTP + H2O + Oxidized thioredoxin | cytosol | 1.17.4.2 | nrdD or HMPREF0663_RS11075 | -
DUTP diphosphatase | DUTP + H2O → DUMP + H+ + Diphosphate | cytosol | 3.6.1.23 | dut | -
5'-nucleotidase (dUMP) | DUMP + H2O → Deoxyuridine + Phosphate | cytosol | 3.1.3.89 | surE or HMPREF0663_RS06795 | -
Deoxyuridine kinase (ATP:Deoxyuridine) | ATP + Deoxyuridine → ADP + DUMP + H+ | cytosol | 2.7.1.21 | HMPREF0663_RS07065 | -
Thymidylate synthase | DUMP + 5,10-Methylenetetrahydrofolate → 7,8-Dihydrofolate + DTMP | cytosol | 2.1.1.45 | HMPREF0663_RS02585 | -
DTMP kinase | ATP + DTMP ⇌ ADP + DTDP | cytosol | 2.7.4.9 | - | -
Nucleoside-diphosphate kinase (ATP:dTDP) | ATP + DTDP ⇌ ADP + DTTP | cytosol | 2.7.4.6 | - | -
Nucleoside triphosphate pyrophosphorylase (dttp) | DTTP + H2O → DTMP + H+ + Diphosphate | cytosol | 3.6.1.19 | mazG | -
5'-nucleotidase (dTMP) | DTMP + H2O → Phosphate + Thymidine | cytosol | 3.1.3.89 | surE or HMPREF0663_RS06795 | -
Thymidine kinase (ATP:thymidine) | ATP + Thymidine → ADP + DTMP + H+ | cytosol | 2.7.1.21 | HMPREF0663_RS07065 | -
Uridylate kinase (dUMP) | ATP + DUMP ⇌ ADP + DUDP | cytosol | 2.7.4.9 | pyrH or cmk | -
Nicotinate-nucleotide adenylyltransferase | ATP + H+ + Nicotinate D-ribonucleotide ⇌ Deamino-NAD+ + Diphosphate | cytosol | 2.7.7.18 | nadD | -
5'-nucleotidase (CMP) | CMP + H2O → Cytidine + Phosphate | cytosol | 3.1.3.91 | surE or HMPREF0663_RS06790 or HMPREF0663_RS06795 | -
Cytidine deaminase | Cytidine + H+ + H2O → Ammonium + Uridine | cytosol | 3.5.4.5 | cdd | -
ATP:cytidine 5'-phosphotransferase | ATP + Cytidine → ADP + CMP + H+ | cytosol | 2.7.1.48 | udk | -
Cytidine kinase (GTP) | Cytidine + GTP → CMP + GDP + H+ | cytosol | 2.7.1.48 | HMPREF0663_RS04275 or udk | -
5'-nucleotidase (AMP) | AMP + H2O → Adenosine + Phosphate | cytosol | 3.1.3.5 | surE or HMPREF0663_RS06790 or HMPREF0663_RS06795 | -
Adenosine kinase | Adenosine + ATP → ADP + AMP + H+ | cytosol | 2.7.1.74 | HMPREF0663_RS04100 or HMPREF0663_RS06740 | -
Nucleoside-triphosphatase (GTP) | GTP + H2O → GDP + H+ + Phosphate | cytosol | 3.6.5.6 | rsgA | -
Nucleoside-triphosphatase (CTP) | CTP + H2O → CDP + H+ + Phosphate | cytosol | 3.6.1.5 | rsgA | -
Nucleoside triphosphate pyrophosphorylase (gtp) | GTP + H2O → GMP + H+ + Diphosphate | cytosol | 3.6.1.8 | mazG | -
Nucleoside triphosphate pyrophosphorylase (ctp) | CTP + H2O → CMP + H+ + Diphosphate | cytosol | 3.6.1.8 | mazG | -
Nucleoside triphosphate pyrophosphorylase (atp) | ATP + H2O → AMP + H+ + Diphosphate | cytosol | 3.6.1.8 | mazG | -
Ribonucleoside-diphosphate reductase (ADP) | ADP + Reduced thioredoxin → DADP + H2O + Oxidized thioredoxin | cytosol | 1.17.4.1 | HMPREF0663_RS02320 or WP_016665436.1 or (HMPREF0663_RS03295 and HMPREF0663_RS03300) | -
Deoxyadenylate kinase | ATP + DAMP ⇌ ADP + DADP | cytosol | 2.7.4.3 | HMPREF0663_RS02155 or HMPREF0663_RS06740 | -
Ribonucleoside-diphosphate reductase (GDP) | GDP + Reduced thioredoxin → DGDP + H2O + Oxidized thioredoxin | cytosol | 1.17.4.1 | HMPREF0663_RS02320 or WP_016665436.1 or (HMPREF0663_RS03295 and HMPREF0663_RS03300) | -
Deoxyguanylate kinase (dGMP:ATP) | ATP + DGMP ⇌ ADP + DGDP | cytosol | 2.7.4.8 | gmk | -
Ribonucleoside-diphosphate reductase (UDP) | Reduced thioredoxin + UDP → DUDP + H2O + Oxidized thioredoxin | cytosol | 1.17.4.1 | HMPREF0663_RS02320 or WP_016665436.1 or (HMPREF0663_RS03295 and HMPREF0663_RS03300) | -
Ribonucleoside triphosphate reductase  ATP | ATP + Reduced thioredoxin → DATP + H2O + Oxidized thioredoxin | cytosol | 1.17.4.2 | nrdD or HMPREF0663_RS11075 | -
DATP amine hydrolysis (spontaneous) | DATP + H+ + H2O → DITP + Ammonium | cytosol | - | none (spontaneous) | -
Nucleoside triphosphate pyrophosphorylase (ditp) | DITP + H2O → DIMP + H+ + Diphosphate | cytosol | 3.6.1.66 | HMPREF0663_RS04745 or mazG | -
5'-nucleotidase (dIMP) | DIMP + H2O → Deoxyinosine + Phosphate | cytosol | - | surE | -
Nucleoside triphosphate pyrophosphorylase (datp) | DATP + H2O → DAMP + H+ + Diphosphate | cytosol | 3.6.1.19 | mazG | -
5'-nucleotidase (dAMP) | DAMP + H2O → Deoxyadenosine + Phosphate | cytosol | 3.1.3.89 | surE or HMPREF0663_RS06795 | -
Ribonucleoside triphosphate reductase  GTP | GTP + Reduced thioredoxin → DGTP + H2O + Oxidized thioredoxin | cytosol | 1.17.4.2 | nrdD or HMPREF0663_RS11075 | -
Nucleoside triphosphate pyrophosphorylase (dgtp) | DGTP + H2O → DGMP + H+ + Diphosphate | cytosol | 3.6.1.19 | mazG | -
5'-nucleotidase (dGMP) | DGMP + H2O → Deoxyguanosine + Phosphate | cytosol | 3.1.3.89 | surE or HMPREF0663_RS06795 | -
Nucleoside triphosphate tripolyhydrolase | DGTP + H2O → Deoxyguanosine + Inorganic triphosphate | cytosol | 3.1.5.1 | dgt | -
Ribonucleoside triphosphate reductase  CTP | CTP + Reduced thioredoxin → DCTP + H2O + Oxidized thioredoxin | cytosol | 1.17.4.2 | nrdD or HMPREF0663_RS11075 | -
Nucleoside triphosphate pyrophosphorylase (dctp) | DCTP + H2O → DCMP + H+ + Diphosphate | cytosol | 3.6.1.65 | mazG | -
5'-nucleotidase (dCMP) | DCMP + H2O → Deoxycytidine + Phosphate | cytosol | 3.1.3.89 | surE or HMPREF0663_RS06795 | -
Deoxycytidine deaminase | Deoxycytidine + H+ + H2O → Deoxyuridine + Ammonium | cytosol | 3.5.4.5 | cdd | -

Genes: HMPREF0663_RS10800, HMPREF0663_RS06740, gmk, HMPREF0663_RS04100, HMPREF0663_RS04975, lysS, cdd, udk, HMPREF0663_RS04275, cmk, HMPREF0663_RS02155, HMPREF0663_RS03605, porX, rprY, HMPREF0663_RS07065, HMPREF0663_RS08585, dut, HMPREF0663_RS10500, HMPREF0663_RS03840, hpt, nadD, surE, HMPREF0663_RS06795, HMPREF0663_RS06790, rsgA, mazG, HMPREF0663_RS04745, dgt, HMPREF0663_RS10490, HMPREF0663_RS02320, WP_016665436.1, HMPREF0663_RS03295, HMPREF0663_RS03300, nrdD, HMPREF0663_RS11075, HMPREF0663_RS02585, pyrH, upp

Subsystem: Nucleotide Salvage Pathway